1792311.0 (lanl/friendlyNets): genome-scale metabolic model of Petroclostridium xylanilyticum
File 1792311.0.xml in the GitHub repository lanl/friendlyNets.

The model has 969 reactions, 958 metabolites and 806 genes. Metabolites by compartment: cytosol 897, extracellular space 61.
The model file names no subsystems; reactions are grouped by the subsystem or pathway that their identifiers have in BiGG, VMH, KEGG or MetaCyc, so a group may be only a fragment of its pathway.

Subsystems (reactions, genes):
- Reactions with no subsystem: 186, 203
- Transport: 68, 116
- Exchange and demand reactions: 64, 0
- Purine metabolism: 57, 40
- Pyrimidine metabolism: 48, 30
- Porphyrin and chlorophyll metabolism: 32, 25
- Fatty acid biosynthesis: 24, 15
- Cysteine and methionine metabolism: 19, 21
- Arginine and proline metabolism: 18, 14
- Phenylalanine, tyrosine and tryptophan biosynthesis: 18, 19
- Glycine, serine and threonine metabolism: 17, 33
- Pentose and glucuronate interconversions: 15, 22
- Nicotinate and nicotinamide metabolism: 15, 12
- Lysine biosynthesis: 15, 13
- Pantothenate and CoA biosynthesis: 13, 10
- Alanine, aspartate and glutamate metabolism: 13, 26
- Fatty acid elongation: 13, 4
- Terpenoid backbone biosynthesis: 13, 7
- Pentose phosphate pathway: 13, 24
- Galactose metabolism: 13, 19
- Folate biosynthesis: 12, 10
- Fructose and mannose metabolism: 12, 14
- Glycolysis / Gluconeogenesis: 12, 26
- Amino sugar and nucleotide sugar metabolism: 12, 13
- Valine, leucine and isoleucine biosynthesis: 11, 12
- Ubiquinone and other terpenoid-quinone biosynthesis: 11, 6
- Histidine metabolism: 10, 10
- Riboflavin metabolism: 10, 5
- One carbon pool by folate: 9, 7
- Propanoate metabolism: 9, 22
- Valine, leucine and isoleucine degradation: 8, 7
- Peptidoglycan biosynthesis: 7, 6
- Starch and sucrose metabolism: 7, 15
- Biotin metabolism: 7, 5
- biotin biosynthesis I: 7, 6
- Glyoxylate and dicarboxylate metabolism: 6, 14
- Citrate cycle (TCA cycle): 6, 13
- Streptomycin biosynthesis: 5, 18
- Thiamine metabolism: 5, 4
- Nitrogen metabolism: 5, 7
- Vitamin B6 metabolism: 5, 6
- Glycerophospholipid metabolism: 5, 2
- molybdenum cofactor biosynthesis: 5, 10
- Fatty Acid Degradation: 4, 4
- Pyruvate metabolism: 4, 8
- superpathway of chorismate metabolism: 4, 1
- cyanophycin metabolism: 4, 2
- Methane metabolism: 3, 8
- Lysine degradation: 3, 2
- Phenylalanine metabolism: 3, 14
- Carbon fixation in photosynthetic organisms: 3, 12
- Inositol phosphate metabolism: 3, 4
- D-Glutamine and D-glutamate metabolism: 3, 3
- Glycerolipid metabolism: 3, 9
- ubiquinol-8 biosynthesis (eukaryotic): 3, 0
- glycine biosynthesis II: 3, 0
- mevalonate pathway III (archaea): 3, 0
- Taurine and hypotaurine metabolism: 2, 2
- Sulfur metabolism: 2, 3
- C5-Branched dibasic acid metabolism: 2, 3
- Butanoate metabolism: 2, 4
- ATP biosynthesis: 2, 6
- Tyrosine metabolism: 2, 1
- adenosylcobalamin biosynthesis II (aerobic): 2, 1
- D-Alanine metabolism: 2, 3
- beta-Alanine metabolism: 2, 2
- long-chain fatty acid activation: 2, 3
- thiazole biosynthesis II (aerobic bacteria): 2, 3
- UDP-N-acetylmuramoyl-pentapeptide biosynthesis III (meso-diaminopimelate containing): 2, 0
- L-methionine biosynthesis I: 2, 0
- Benzoate degradation: 1, 1
- (aminomethyl)phosphonate degradation: 1, 1
- D-arabinose degradation II: 1, 1
- 2-deoxy-D-glucose 6-phosphate degradation: 1, 2
- poly(ribitol phosphate) wall teichoic acid biosynthesis I (B. subtilis): 1, 1
- L-lysine biosynthesis I: 1, 2
- citrate lyase activation: 1, 1
- superoxide radicals degradation: 1, 1
- rubber biosynthesis: 1, 2
- Glutathione metabolism: 1, 2
- heterolactic fermentation: 1, 1
- aerobic respiration I (cytochrome c): 1, 2
- ophiobolin F biosynthesis: 1, 1
- enterobacterial common antigen biosynthesis: 1, 3
- Aminobenzoate degradation: 1, 1
- Lipopolysaccharide biosynthesis: 1, 2
- 9-decynoate biosynthesis: 1, 2
- muropeptide degradation: 1, 1
- sedoheptulose bisphosphate bypass: 1, 3
- pentose phosphate pathway (oxidative branch) I: 1, 1
- Xylene degradation: 1, 1
- thiamine diphosphate biosynthesis I (E. coli): 1, 1
- prenylated FMNH2 biosynthesis: 1, 1
- biotin biosynthesis II: 1, 1
- thiazole biosynthesis I (facultative anaerobic bacteria): 1, 1
- reductive acetyl coenzyme A pathway I (homoacetogenic bacteria): 1, 1
- S-methyl-5'-thioadenosine degradation III: 1, 1
- bis(tungstenpterin) cofactor biosynthesis: 1, 4
- methylerythritol phosphate pathway I: 1, 1
- superpathway of fucose and rhamnose degradation: 1, 1
- methanogenesis from methanol: 1, 1
- glycogen degradation I: 1, 2
- Tryptophan metabolism: 1, 0
- L-lysine degradation VII: 1, 0
- Synthesis and degradation of ketone bodies: 1, 0
- mixed acid fermentation: 1, 0
- L-cysteine degradation II: 1, 0

Biomass reaction biomass: 0.00719528 Siroheme + 0.00719528 Mn2+ + 0.00309563 glycerol teichoic acid (n=45), linked, unsubstituted + 0.0251172 Phosphatidylglycerol dioctadecanoyl + 0.0251172 phosphatidylethanolamine dioctadecanoyl + 0.00719528 Heme + 0.0251172 Stearoylcardiolipin (B. subtilis) + 0.00309563 glycerol teichoic acid (n=45), linked, D-ala substituted + 0.00309563 tcam + 0.00719528 Ca2+ + 0.00719528 GSH + 0.00719528 Zn2+ + 0.00309563 Stearoyllipoteichoic acid (n=24), linked, D-alanine substituted + 0.00309563 glycerol teichoic acid (n=45), linked, glucose substituted + 0.0116907 dGTP + 0.00719528 S-Adenosyl-L-methionine + 0.409331 Glycine + 0.176189 L-Phenylalanine + RNA transcription + Protein biosynthesis + 0.161028 L-Proline + 0.00719528 Calomide + 0.00719528 Tetrahydrofolate + 0.00719528 FAD + 0.0544956 L-Tryptophan + 0.0151845 TTP + 0.0424026 GTP + 0.11104 L-Tyrosine + 0.186842 L-Threonine + 0.00309563 Stearoyllipoteichoic acid (n=24), linked, unsubstituted + 0.267561 L-Alanine + 0.00719528 Sulfate + 0.0261242 CTP + 0.00309563 Stearoyllipoteichoic acid (n=24), linked, glucose substituted + 0.261005 L-Glutamine + 41.2914 ATP + 0.00719528 NADP + 0.056954 L-Cysteine + 0.00719528 Fe2+ + 0.00719528 BIOT + 0.193398 L-Arginine + 0.00719528 Putrescine + 0.34746 L-Leucine + 0.00719528 UDP-N-acetylglucosamine + 0.00719528 CoA + 0.00719528 ACP + 0.00719528 Spermidine + 0.00309563 Stearoyllipoteichoic acid (n=24), linked, N-acetyl-D-glucosamine + 0.148326 L-Aspartate + 0.00719528 TPP + 0.00719528 Mg + 0.00309563 Bactoprenyl diphosphate + 0.00719528 NAD + DNA replication + 0.261005 L-Glutamate + 0.00309563 Peptidoglycan polymer (n subunits) + 0.0151845 dATP + 0.00719528 FMN + 0.00719528 K+ + 0.216753 L-Serine + 0.00719528 Menaquinone 8 + 0.307716 L-Valine + 0.148326 L-Asparagine + 41.257 H+ + 0.0819482 L-Histidine + 0.113498 L-Methionine + 0.00719528 Cl- + 0.0116907 dCTP + 0.00719528 Riboflavin + 0.270429 L-Isoleucine + 0.0282247 UTP + 0.00719528 5-Methyltetrahydrofolate + 0.00719528 fe3 + 0.323695 L-Lysine + 0.00719528 10-Formyltetrahydrofolate + 0.00719528 Ubiquinone-8 + 0.00719528 Co2+ + 0.00719528 Cu2+ + 0.00719528 Pyridoxal phosphate + 0.00719528 2-Demethylmenaquinone 8 => Biomass + 0.00719528 Cobinamide + 41.2498 Phosphate + 0.00719528 apo-ACP + 0.00719528 Dimethylbenzimidazole + 41.257 ADP + 0.0123825 Peptidoglycan polymer (n-1 subunits) + 45.354 H2O + 0.184897 PPi